One subsystem of 1261071.4 (emmamglass/bacterialvaginosis_interactions), a genome-scale metabolic model of Gardnerella vaginalis JCP8522: 4 reactions and 3 genes.
The model file names no subsystems; reactions are grouped by the subsystem or pathway that their identifiers have in BiGG, VMH, KEGG or MetaCyc, so a group may be only a fragment of its pathway.
Gene identifiers with a prefix, such as gvg:HMPREF0421_21230, appear to be sequence matches in KEGG and can belong to other species.

1. Propionyl-Coa Carboxylase, EC 6.4.1.3
   Propionyl-CoA + ATP + H2CO3 -> D-methylmalonyl-CoA + ADP + Phosphate + H+  (cytosol)
   Genes: gvg:HMPREF0421_21230 or gvh:HMPREF9231_0304

2. Valine Transaminase, EC 2.6.1.42, 2.6.1.6
   2-Oxoglutarate + L-Valine <-> 3-Methyl-2-oxobutanoate + L-Glutamate  (cytosol)
   Genes: gva:HMPREF0424_0858

3. Isoleucine Transaminase, EC 2.6.1.42
   L-Isoleucine + 2-Oxoglutarate <-> 3MOP + L-Glutamate  (cytosol)
   Genes: gva:HMPREF0424_0858

4. BRANCHED-CHAINAMINOTRANSFERLEU-RXN, EC 2.6.1.42, 2.6.1.6, 2.6.1.67
   L-Leucine + 2-Oxoglutarate <-> 4MOP + L-Glutamate  (cytosol)
   Genes: gva:HMPREF0424_0858

Genes: gvg:HMPREF0421_21230, gvh:HMPREF9231_0304, gva:HMPREF0424_0858

Subsystem: Valine, leucine and isoleucine degradation